Gut microbiome atlas model msp_1093: Reactions with no subsystem (part 2 of 2)
Organism: [Clostridium] sp. 27 14 (metagenomic species pangenome msp_1093)
329 reactions.

- Myristoyl-ACP + 1-tetradecanoyl-sn-glycerol 3-phosphate => ACP + 1,2-ditetradecanoyl-sn-glycerol 3-phosphate in the cytosol. 1-tetradecanoyl-sn-glycerol 3-phosphate O-acyltransferase (n-C14:0) (EC 2.3.1.51), no gene assigned.
- Tetradecenoyl-ACP + 1-tetradec-7-enoyl-sn-glycerol 3-phosphate <=> ACP + 1,2-ditetradec-7-enoyl-sn-glycerol 3-phosphate in the cytosol. 1-tetradec-7-enoyl-sn-glycerol 3-phosphate O-acyltransferase (n-C14:1) (EC 2.3.1.51), no gene assigned.
- Octadecenoyl-ACP + 1-octadec-11-enoyl-sn-glycerol 3-phosphate <=> ACP + 1,2-dioctadec-11-enoyl-sn-glycerol 3-phosphate in the cytosol. 1-octadec-7-enoyl-sn-glycerol 3-phosphate O-acyltransferase (n-C18:1) (EC 2.3.1.51), no gene assigned.
- Glycerol-3-phosphate + Tetradecenoyl-ACP <=> ACP + 1-tetradec-7-enoyl-sn-glycerol 3-phosphate in the cytosol. glycerol-3-phosphate acyltransferase (C14:1) (EC 2.3.1.15), no gene assigned.
- Glycerol-3-phosphate + Octadecenoyl-ACP <=> ACP + 1-octadec-11-enoyl-sn-glycerol 3-phosphate in the cytosol. glycerol-3-phosphate acyltransferase (C18:1) (EC 2.3.1.15), no gene assigned.
- Myristoyl-CoA + 1-tetradecanoyl-sn-glycerol 3-phosphate => CoA + 1,2-ditetradecanoyl-sn-glycerol 3-phosphate in the cytosol. myristoyl-1-acylglycerol-3-phosphate O-acyltransferase (EC 2.3.1.51), no gene assigned.
- H2S2O3 + O-Acetyl-L-serine + trdrd => Acetate + Sulfite + L-Cysteine + trdox in the cytosol. cysteine synthase (Thiosulfate) (EC 4.2.99.8, 2.5.1.47, 2.5.1.49), no gene assigned.
- NADH + NH3 + 2-Oxo acid => H2O + NAD + alpha-Amino acid in the cytosol. rxn05778 (EC 1.4.1.1, 1.4.1.2, 1.4.1.3, 1.4.1.4, 1.4.1.5, 1.4.1.7, 1.4.1.8, 1.4.1.9, 1.4.1.10, 1.4.1.12, 1.4.1.15, 1.4.1.19, 1.4.1.20), no gene assigned.
- NADPH + NH3 + 2-Oxo acid => H2O + NADP + alpha-Amino acid in the cytosol. rxn05779 (EC 1.4.1.1, 1.4.1.2, 1.4.1.3, 1.4.1.4, 1.4.1.5, 1.4.1.7, 1.4.1.8, 1.4.1.9, 1.4.1.10, 1.4.1.12, 1.4.1.15, 1.4.1.19, 1.4.1.20), no gene assigned.
- NADH + H+ + Ketone => NAD + Secondary alcohol in the cytosol. Secondary_alcohol:NAD+ oxidoreductase (EC 1.1.1.1), no gene assigned.
- H2O + Triglyceride => Carboxylic acid + H+ + 1,2-Diacyl-sn-glycerol in the cytosol. triacylglycerol acylhydrolase (EC 3.1.1.3, 3.1.1.34, 3.1.1.79), no gene assigned.
- H2O + 1,2-Diacyl-sn-glycerol => Carboxylic acid + H+ + 2-Glyceride in the cytosol. 1,2-Diacyl-sn-glycerol acylhydrolase (EC 3.1.1.3), no gene assigned.
- NADH + H+ + trans-2,3-Dehydroacyl-[acyl-carrier protein] => NAD + Acyl-[acyl-carrier protein] in the cytosol. acyl-[acyl-carrier-protein]:NAD+ oxidoreductase (EC 1.3.1.9), no gene assigned.
- NADPH + H+ + trans-2,3-Dehydroacyl-[acyl-carrier protein] => NADP + Acyl-[acyl-carrier protein] in the cytosol. Acyl-[acyl-carrier protein]:NADP+ oxidoreductase (A-specific) (EC 1.3.1.10, 1.3.1.39), no gene assigned.
- NADH + H+ + Q => NAD + QH2 in the cytosol. NADH:ubiquinone oxidoreductase (EC 1.6.5.3), no gene assigned.
- S-Adenosyl-L-methionine + DNA adenine => S-Adenosyl-homocysteine + H+ + DNA 6-methylaminopurine in the cytosol. rxn06285 (EC 2.1.1.72), no gene assigned.
- tRNA uridine => tRNA pseudouridine in the cytosol. tRNA-uridine uracilmutase (EC 5.4.99.12), no gene assigned.
- (R)-3-Hydroxyacyl-CoA <=> H2O + cis-2,3-Dehydroacyl-CoA in the cytosol. (3R)-3-Hydroxyacyl-CoA hydro-lyase (EC 4.2.1.17), no gene assigned.
- S-Adenosyl-L-methionine + Phospholipid olefinic fatty acid => S-Adenosyl-homocysteine + H+ + Phospholipid cyclopropane fatty acid in the cytosol. S-Adenosyl-L-methionine:unsaturated-phospholipid methyltransferase (EC 2.1.1.79), no gene assigned.
- H2O + GM3 => Neu5Ac + LacCer in the cytosol. rxn06394 (EC 3.2.1.18), no gene assigned.
- 5-10-Methylenetetrahydrofolate + FADH2 + tRNA UpsiC => FAD + Tetrahydrofolate + tRNA TpsiC in the cytosol. 5,10-Methylenetetrahydrofolate:tRNA-UpsiC (EC 2.1.1.74), no gene assigned.
- Base Q + tRNA guanine => H+ + Guanine + tRNA queuine in the cytosol. tRNA-guanine:queuine tRNA-ribosyltransferase (EC 2.4.2.29), no gene assigned.
- H2O + S-(2-Hydroxyacyl)glutathione => GSH + 2-Hydroxy carboxylate in the cytosol. S-(2-Hydroxyacyl)glutathione hydrolase (EC 3.1.2.6), no gene assigned.
- H2O + N-Substituted aminoacyl-tRNA => H+ + tRNA + N-Substituted amino acid in the cytosol. Aminoacyl-tRNA aminoacylhydrolase (EC 3.1.1.29), no gene assigned.
- Ribonucleoside triphosphate + trdrd => H2O + 2'-Deoxyribonucleoside triphosphate + trdox in the cytosol. 2'-Deoxyribonucleoside triphosphate:oxydized-thioredoxin (EC 1.17.4.2), no gene assigned.
- UDP-N-acetylglucosamine + N-Acetyl-D-glucosaminyldiphosphodolichol <=> UDP + Chitobiosyldiphosphodolichol in the cytosol. UDP-N-acetyl-D-glucosamine:N-acetyl-D-glucosaminyl diphosphodolichol (EC 2.4.1.141), no gene assigned.
- ATP + H+ + BIOT + Apo-[acetyl-CoA carboxylase] => PPi + AMP + Holo-[acetyl-CoA carboxylase] in the cytosol. Biotin:apo-[acetyl-CoA:carbondioxide ligase (ADP-forming)] ligase (EC 6.3.4.15), no gene assigned.
- H2O + GM2 => Neu5Ac + GA2 in the cytosol. rxn06752 (EC 3.2.1.18), no gene assigned.
- H2O + GA2 => N-Acetyl-D-chondrosamine + LacCer in the cytosol. beta-D-Galactosyl-1,4-beta-D-glucosylceramide (EC 3.2.1.52), no gene assigned.
- H2O + GD1a => Neu5Ac + GM1 in the cytosol. rxn06760 (EC 3.2.1.18), no gene assigned.
- S-Adenosyl-L-methionine + Dihydroflavodoxin + [Formate C-acetyltransferase]-glycine <=> L-Methionine + 5'-Deoxyadenosine + Flavodoxin semiquinone + [Formate C-acetyltransferase]-glycin-2-yl radical in the cytosol. Formate acetyltransferase-glycine (EC 1.97.1.4), no gene assigned.
- H2O + Cyanoglycoside => D-Glucose + Cyanohydrin in the cytosol. Cyanoglycoside glucohydrolase (EC 3.2.1.21), no gene assigned.
- cis-3-Chloro-2-propene-1-ol => 2 H+ + cis-3-Chloroallyl aldehyde in the cytosol. rxn06889 (EC 1.1.1.1), no gene assigned.
- H2O + Formyl-L-methionyl peptide <=> Formate + H+ + Methionyl peptide in the cytosol. Formyl-L-methionyl peptide amidohydrolase (EC 3.5.1.88), no gene assigned.
- 2 H+ + O2- + Reduced rubredoxin <=> H2O2 + Oxidized rubredoxin in the cytosol. rubredoxin:superoxide oxidoreductase (EC 1.15.1.2), no gene assigned.
- H2O + Amide => NH3 + Carboxylic acid in the cytosol. rxn07056 (EC 3.5.1.1, 3.5.1.2, 3.5.1.3, 3.5.1.4, 3.5.1.5, 3.5.1.6, 3.5.1.12, 3.5.1.19, 3.5.1.20, 3.5.1.29, 3.5.1.30, 3.5.1.35, 3.5.1.38, 3.5.1.42, 3.5.1.43, 3.5.1.44), no gene assigned.
- NADH + H+ + Chinone => NAD + Quinol in the cytosol. NADH:quinone oxidoreductase (EC 1.6.5.2), no gene assigned.
- 2 GTP <=> 2 PPi + cdiGMP in the cytosol. rxn07846 (EC 4.6.1.-), no gene assigned.
- NADPH + H+ + 3-oxo-cis-dodec-5-enoyl-[acyl-carrier protein] => NADP + (R)-3-hydroxy-cis-dodec-5-enoyl-[acyl-carrier protein] in the cytosol. 3-oxoacyl-[acyl-carrier-protein] reductase (n-C12:1) (EC 1.1.1.100), no gene assigned.
- NADPH + H+ + 3-oxo-cis-myristol-7-eoyl-[acyl-carrier protein] => NADP + (R)-3-hydroxy-cis-myristol-7-eoyl-[acyl-carrier protein] in the cytosol. 3-oxoacyl-[acyl-carrier-protein] reductase (n-C14:1) (EC 1.1.1.100), no gene assigned.
- NADPH + H+ + 3-oxo-cis-palm-9-eoyl-[acyl-carrier protein] => NADP + (R)-3-hydroxy-cis-palm-9-eoyl-[acyl-carrier protein] in the cytosol. 3-oxoacyl-[acyl-carrier-protein] reductase (n-C16:1) (EC 1.1.1.100), no gene assigned.
- NADPH + H+ + 3-Oxooctadecanoyl-[acyl-carrier protein] => NADP + R-3-Hydroxyoctadecanoyl-acyl-carrierprotein- in the cytosol. 3-oxoacyl-[acyl-carrier-protein] reductase (n-C18:0) (EC 1.1.1.100), no gene assigned.
- NADPH + H+ + 3-oxo-cis-vacc-11-enoyl-[acyl-carrier protein] => NADP + (R)-3-hydroxy-cis-vacc-11-enoyl-[acyl-carrier protein] in the cytosol. 3-oxoacyl-[acyl-carrier-protein] reductase (n-C18:1) (EC 1.1.1.100), no gene assigned.
- NADPH + H+ + Acetoacetyl-ACP => NADP + (R)-3-Hydroxyacyl-[acyl-carrier protein] in the cytosol. 3-oxoacyl-[acyl-carrier-protein] reductase (n-C4:0) (EC 1.1.1.100), no gene assigned.
- 2 S-Adenosyl-L-methionine + phosphatidylethanolamine dihexadec-9enoyl => 2 S-Adenosyl-homocysteine + 3 H+ + cyclopropane phosphatidylethanolamine dihexadec-9,10-cyclo-anoyl in the cytosol. cyclopropane fatty acid synthase (Phosphatidylethanolamine, n-C16:0) (EC 2.1.1.79), no gene assigned.
- 2 S-Adenosyl-L-methionine + Phosphatidylglycerol dihexadec-9-enoyl => 2 S-Adenosyl-homocysteine + 2 H+ + cyclopropane phosphatidylglycerol dihexadec-9,10-cyclo-anoyl in the cytosol. cyclopropane fatty acid synthase (Phosphatidylglycerol, n-C16:0) (EC 2.1.1.79), no gene assigned.
- 2 S-Adenosyl-L-methionine + phosphatidylethanolamine dioctadec-11-enoyl => 2 S-Adenosyl-homocysteine + 3 H+ + cyclopropane phosphatidylethanolamine dioctadec-11,12-cyclo-anoyl in the cytosol. cyclopropane fatty acid synthase (Phosphatidylethanolamine, n-C18:0) (EC 2.1.1.79), no gene assigned.
- 2 S-Adenosyl-L-methionine + Phosphatidylglycerol dioctadec-11-enoyl => 2 S-Adenosyl-homocysteine + 2 H+ + cyclopropane phosphatidylglycerol dioctadec-11,12-cyclo-anoyl in the cytosol. cyclopropane fatty acid synthase (Phosphatidylglycerol, n-C18:0) (EC 2.1.1.79), no gene assigned.
- ATP + 1,2-Diacyl-sn-glycerol didodecanoyl => ADP + 1,2-didodecanoyl-sn-glycerol 3-phosphate in the cytosol. diacylglycerol kinase (n-C12:0) (EC 2.7.1.107), no gene assigned.
- ATP + 1,2-Diacyl-sn-glycerol ditetradecanoyl => ADP + 1,2-ditetradecanoyl-sn-glycerol 3-phosphate in the cytosol. diacylglycerol kinase (n-C14:0) (EC 2.7.1.107), no gene assigned.
- ATP + 1,2-Diacyl-sn-glycerol ditetradec-7-enoyl => ADP + 1,2-ditetradec-7-enoyl-sn-glycerol 3-phosphate in the cytosol. diacylglycerol kinase (n-C14:1) (EC 2.7.1.107), no gene assigned.
- ATP + 1,2-Diacyl-sn-glycerol dihexadecanoyl => ADP + 1,2-dihexadecanoyl-sn-glycerol 3-phosphate in the cytosol. diacylglycerol kinase (n-C16:0) (EC 2.7.1.107), no gene assigned.
- ATP + 1,2-Diacyl-sn-glycerol dihexadec-9-enoyl => ADP + 1,2-dihexadec-9-enoyl-sn-glycerol 3-phosphate in the cytosol. diacylglycerol kinase (n-C16:1) (EC 2.7.1.107), no gene assigned.
- ATP + 1,2-Diacyl-sn-glycerol dioctadecanoyl => ADP + 1,2-dioctadecanoyl-sn-glycerol 3-phosphate in the cytosol. diacylglycerol kinase (n-C18:0) (EC 2.7.1.107), no gene assigned.
- ATP + 1,2-Diacyl-sn-glycerol dioctadec-11-enoyl => ADP + 1,2-dioctadec-11-enoyl-sn-glycerol 3-phosphate in the cytosol. diacylglycerol kinase (n-C18:1) (EC 2.7.1.107), no gene assigned.
- NADH + H+ + trans-3-cis-5-dodecenoyl-[acyl-carrier protein] => NAD + cis-dodec-5-enoyl-[acyl-carrier protein] in the cytosol. enoyl-[acyl-carrier-protein] reductase (NADH) (n-C12:1) (EC 1.3.1.9), no gene assigned.
- NADPH + H+ + trans-3-cis-5-dodecenoyl-[acyl-carrier protein] => NADP + cis-dodec-5-enoyl-[acyl-carrier protein] in the cytosol. enoyl-[acyl-carrier-protein] reductase (NADPH) (n-C12:1) (EC 1.3.1.10), no gene assigned.
- NADH + H+ + trans-3-cis-7-myristoleoyl-[acyl-carrier protein] => NAD + Tetradecenoyl-ACP in the cytosol. enoyl-[acyl-carrier-protein] reductase (NADH) (n-C14:1) (EC 1.3.1.9), no gene assigned.
- H2O + Tetradecenoyl-ACP => H+ + ACP + tetradecenoate in the cytosol. fatty-acyl-ACP hydrolase (EC 3.1.2.14), no gene assigned.
- ATP + CoA + H+ + tetradecenoate => PPi + AMP + Tetradecenoyl-CoA in the cytosol. fatty-acid-CoA ligase (tetradecenoate transport via vectoral Co-A coupling) (EC 6.2.1.3), no gene assigned.
- NADPH + H+ + trans-3-cis-7-myristoleoyl-[acyl-carrier protein] => NADP + Tetradecenoyl-ACP in the cytosol. enoyl-[acyl-carrier-protein] reductase (NADPH) (n-C14:1) (EC 1.3.1.10), no gene assigned.
- NADH + H+ + trans-3-cis-9-palmitoleoyl-[acyl-carrier protein] => NAD + Hexadecenoyl-ACP in the cytosol. enoyl-[acyl-carrier-protein] reductase (NADH) (n-C16:1) (EC 1.3.1.9), no gene assigned.
- Hexadecenoyl-ACP + 1-hexadec-9-enoyl-sn-glycerol 3-phosphate => ACP + 1,2-dihexadec-9-enoyl-sn-glycerol 3-phosphate in the cytosol. 1-hexadec-7-enoyl-sn-glycerol 3-phosphate O-acyltransferase (n-C16:1) (EC 2.3.1.51), no gene assigned.
- H2O + Hexadecenoyl-ACP => H+ + ACP + hexadecenoate in the cytosol. fatty-acyl-ACP hydrolase (EC 3.1.2.14), no gene assigned.
- ATP + CoA + H+ + hexadecenoate => PPi + AMP + Hexadecenoyl-CoA in the cytosol. fatty-acid-CoA ligase (hexadecenoate transport via vectoral Co-A coupling) (EC 6.2.1.3), no gene assigned.
- Glycerol-3-phosphate + Hexadecenoyl-ACP => ACP + 1-hexadec-9-enoyl-sn-glycerol 3-phosphate in the cytosol. glycerol-3-phosphate acyltransferase (C16:1) (EC 2.3.1.15), no gene assigned.
- NADPH + H+ + trans-3-cis-9-palmitoleoyl-[acyl-carrier protein] => NADP + Hexadecenoyl-ACP in the cytosol. enoyl-[acyl-carrier-protein] reductase (NADPH) (n-C16:1) (EC 1.3.1.10), no gene assigned.
- NADH + H+ + trans-octadec-2-enoyl-[acyl-carrier protein] => NAD + Octadecanoyl-ACP in the cytosol. enoyl-[acyl-carrier-protein] reductase (NADH) (n-C18:0) (EC 1.3.1.9), no gene assigned.
- Octadecanoyl-ACP + 1-octadecanoyl-sn-glycerol 3-phosphate => ACP + 1,2-dioctadecanoyl-sn-glycerol 3-phosphate in the cytosol. 1-octadecanoyl-sn-glycerol 3-phosphate O-acyltransferase (n-C18:0) (EC 2.3.1.51), no gene assigned.
- Glycerol-3-phosphate + Octadecanoyl-ACP => ACP + 1-octadecanoyl-sn-glycerol 3-phosphate in the cytosol. glycerol-3-phosphate acyltransferase (C18:0) (EC 2.3.1.15), no gene assigned.
- strcoa + 1-octadecanoyl-sn-glycerol 3-phosphate => CoA + 1,2-dioctadecanoyl-sn-glycerol 3-phosphate in the cytosol. stearoyl-1-acylglycerol-3-phosphate O-acyltransferase (EC 2.3.1.51), no gene assigned.
- NADPH + H+ + trans-octadec-2-enoyl-[acyl-carrier protein] => NADP + Octadecanoyl-ACP in the cytosol. enoyl-[acyl-carrier-protein] reductase (NADPH) (n-C18:0) (EC 1.3.1.10), no gene assigned.
- NADH + H+ + trans-3-cis-11-vacceoyl-[acyl-carrier protein] => NAD + Octadecenoyl-ACP in the cytosol. enoyl-[acyl-carrier-protein] reductase (NADH) (n-C18:1) (EC 1.3.1.9), no gene assigned.
- H2O + Octadecenoyl-ACP => H+ + ACP + octadecenoate in the cytosol. fatty-acyl-ACP hydrolase (EC 3.1.2.14), no gene assigned.
- ATP + CoA + H+ + octadecenoate => PPi + AMP + Octadecenoyl-CoA in the cytosol. fatty-acid-CoA ligase (octadecenoate transport via vectoral Co-A coupling) (EC 6.2.1.3), no gene assigned.
- NADPH + H+ + trans-3-cis-11-vacceoyl-[acyl-carrier protein] => NADP + Octadecenoyl-ACP in the cytosol. enoyl-[acyl-carrier-protein] reductase (NADPH) (n-C18:1) (EC 1.3.1.10), no gene assigned.
- H2O + (2E)-Octadecenoyl-CoA => (S)-3-Hydroxyoctadecanoyl-CoA in the cytosol. 3-hydroxyacyl-CoA dehydratase (3-hydroxyoctadecanoyl-CoA) (EC 4.2.1.17), no gene assigned.
- ATP + CoA + H+ + Decanoate => PPi + AMP + Decanoyl-CoA in the cytosol. fatty-acid-CoA ligase (decanoate transport via vectoral Co-A coupling) (EC 6.2.1.3), no gene assigned.
- ATP + CoA + H+ + ddca => PPi + AMP + Lauroyl-CoA in the cytosol. fatty-acid-CoA ligase (dodecanoate transport via vectoral Co-A coupling) (EC 6.2.1.3), no gene assigned.
- ATP + CoA + H+ + ocdca => PPi + AMP + strcoa in the cytosol. fatty-acid-CoA ligase (octadecanoate transport via vectoral Co-A coupling) (EC 6.2.1.3), no gene assigned.
- ATP + CoA + H+ + Hexanoate => PPi + AMP + Hexanoyl-CoA in the cytosol. fatty-acid-CoA ligase (hexanoate transport via vectoral Co-A coupling) (EC 6.2.1.3), no gene assigned.
- ATP + CoA + H+ + octanoate => PPi + AMP + Octanoyl-CoA in the cytosol. fatty-acid-CoA ligase (octanoate transport via vectoral Co-A coupling) (EC 6.2.1.3), no gene assigned.
- Glycerol-3-phosphate + Dodecanoyl-ACP => ACP + 1-dodecanoyl-sn-glycerol 3-phosphate in the cytosol. glycerol-3-phosphate acyltransferase (C12:0) (EC 2.3.1.15), no gene assigned.
- Dodecanoyl-ACP + 1-dodecanoyl-sn-glycerol 3-phosphate => ACP + 1,2-didodecanoyl-sn-glycerol 3-phosphate in the cytosol. 1-tetradecanoyl-sn-glycerol 3-phosphate O-acyltransferase (n-C12:0) (EC 2.3.1.51), no gene assigned.
- Glycerol-3-phosphate + Myristoyl-ACP => ACP + 1-tetradecanoyl-sn-glycerol 3-phosphate in the cytosol. glycerol-3-phosphate acyltransferase (C14:0) (EC 2.3.1.15), no gene assigned.
- Glycerol-3-phosphate + Palmitoyl-ACP => ACP + 1-hexadecanoyl-sn-glycerol 3-phosphate in the cytosol. glycerol-3-phosphate acyltransferase (C16:0) (EC 2.3.1.15), no gene assigned.
- Palmitoyl-ACP + 1-hexadecanoyl-sn-glycerol 3-phosphate => ACP + 1,2-dihexadecanoyl-sn-glycerol 3-phosphate in the cytosol. 1-hexadecanoyl-sn-glycerol 3-phosphate O-acyltransferase (n-C16:0) (EC 2.3.1.51), no gene assigned.
- Palmitoyl-CoA + 1-hexadecanoyl-sn-glycerol 3-phosphate => CoA + 1,2-dihexadecanoyl-sn-glycerol 3-phosphate in the cytosol. palmitoyl-1-acylglycerol-3-phosphate O-acyltransferase (EC 2.3.1.51), no gene assigned.
- beta D-Galactose <=> Galactose in the cytosol. aldose-1-epimerase (EC 5.1.3.3), no gene assigned.
- ADP-L-glycero-D-manno-heptose + glucosyl-glucosyl-galactosyl-glucosyl-inner core oligosaccharide lipid A <=> ADP + core oligosaccharide lipid A in the cytosol. heptosyltransferase IV (LPS core synthesis) (EC 2.4.1.56), no gene assigned.
- ATP + L-Lysine + H+ + tRNA(Lys) => PPi + AMP + L-Lysine-tRNA (Lys) in the cytosol. Lysyl-tRNA synthetase (EC 6.1.1.6), no gene assigned.
- H2O + two disacharide linked murein units, pentapeptide crosslinked tetrapeptide (A2pm->D-ala) (middle of chain) <=> Ala-Ala + two disacharide linked murein units, tripeptide crosslinked tetrapeptide (A2pm->D-ala) (middle of chain) in the cytosol. murein L,D-carboxypeptidase (murein5px4p) (periplasm) (EC 3.4.17.13), no gene assigned.
- H2O + two linked disacharide pentapeptide murein units (uncrosslinked, middle of chain) <=> Ala-Ala + two linked disacharide pentapeptide and tripeptide murein units (uncrosslinked, middle of chain) in the cytosol. murein L,D-carboxypeptidase (murein5p5p) (periplasm) (EC 3.4.17.13), no gene assigned.
- H2O + two disacharide linked murein units, pentapeptide corsslinked tripeptide (A2pm->A2pm) (middle of chain) <=> Ala-Ala + two disacharide linked murein units, tripeptide crosslinked tripeptide (A2pm->A2pm) (middle of chain) in the cytosol. murein L,D-carboxypeptidase (murein5px3p) (periplasm) (EC 3.4.17.13), no gene assigned.
- H2O + dIMP => Phosphate + H+ + Deoxyinosine in the cytosol. 5'-nucleotidase (dIMP) (EC 3.1.3.5), no gene assigned.
- H2O + GTP => H+ + Guanosine + Triphosphate in the cytosol. Nucleoside triphosphate tripolyhydrolase (EC 3.1.5.1), no gene assigned.
- ATP + Phosphate + H+ <=> ADP + PPi in the cytosol. polyphosphate kinase (EC 2.7.4.1), no gene assigned.
- H2O + UDP-N-acetylglucosamine => UMP + N-Acetyl-D-glucosamine1-phosphate in the cytosol. UDP-N-acetyl-D-glucosamine pyrophosphohydrolase (periplasm) (EC 3.6.1.45), no gene assigned.
- H2O + N-Acetyl-D-glucosamine1-phosphate => Phosphate + H+ + N-Acetyl-D-glucosamine in the cytosol. N-acetyl-D-glucosamine 1-phosphatase (periplasm) (EC 3.1.3.10), no gene assigned.
- H2O + UDP-galactose => UMP + D-Galactose 1-phosphate in the cytosol. UDPgalactose pyrophosphohydrolase (EC 3.6.1.45), no gene assigned.
- H2O + D-Galactose 1-phosphate => Phosphate + H+ + Galactose in the cytosol. D-galactose 1-phosphatase (EC 3.1.3.10), no gene assigned.
- H2O + UDPglucuronate => UMP + D-Glucuronate 1-phosphate in the cytosol. UDP-D-glucuronate pyrophosphohydrolase (periplasm) (EC 3.6.1.45), no gene assigned.
- Amylose <=> Glycogen in the cytosol. 1,4-alpha-glucan branching enzyme (EC 2.4.1.18), no gene assigned.
- Phosphate + H+ + Glycogen <=> Glucose-1-phosphate + glycogen(n-1) in the cytosol. cpd00155 phosphorylase (EC 2.4.1.1), no gene assigned.
- Phosphate + H+ + branching glycogen <=> Glucose-1-phosphate + glycogen(n-1)branch in the cytosol. glycogen phosphorylase (EC 2.4.1.1), no gene assigned.
- ADPglucose + glycogen(n-1) <=> ADP + Glycogen in the cytosol. glycogen synthase (ADPGlc) (EC 2.4.1.21), no gene assigned.
- Glycogen <=> branching glycogen in the cytosol. 1,4-alpha-glucan branching enzyme (glycogen -> bglycogen) (EC 2.4.1.18), no gene assigned.
- UDP-glucose + glycogen(n-1) <=> UDP + Glycogen in the cytosol. glycogen synthase (UDPGlc) (EC 2.4.1.11), no gene assigned.
- NADH + L-Glutamyl 5-phosphate <=> NAD + Phosphate + L-Glutamate5-semialdehyde in the cytosol. glutamate-5-semialdehyde dehydrogenase (EC 1.2.1.41), no gene assigned.
- ATP + CoA + H+ + hexacosanoate => PPi + AMP + Hexacosanoyl-CoA in the cytosol. fatty-acid--CoA ligase (n-C26:0), peroxisomal (EC 6.2.1.3), no gene assigned.
- ATP + CoA + H+ + tetracosanoate => PPi + AMP + Lignoceroyl-CoA in the cytosol. fatty-acid--CoA ligase (n-C24:0), peroxisomal (EC 6.2.1.3), no gene assigned.
- H2O + Octadecynoyl-ACP => H+ + ACP + octadecynoate in the cytosol. fatty-acyl-ACP hydrolase (EC 3.1.2.14), no gene assigned.
- ATP + CoA + H+ + octadecynoate => PPi + AMP + Octadecynoyl-CoA in the cytosol. fatty-acid--CoA ligase (octadecynoate) (EC 6.2.1.3), no gene assigned.
- H2O + trans-Hexacos-2-enoyl-CoA <=> (S)-3-Hydroxyhexacosyl-CoA in the cytosol. 3-hydroxyacyl-CoA dehydratase (3-hydroxyhexacosyl-CoA), peroxisomal (EC 4.2.1.17), no gene assigned.
- NADH + H+ + Ubiquinone-6 => NAD + Ubiquinol-6 in the cytosol. NADH dehydrogenase, mitochondrial (EC 1.6.99.3), no gene assigned.
- AIR => Phosphate + Glycolaldehyde + Toxopyrimidine in the cytosol. 4-amino-5-hydroxymethyl-2-methylpyrimidine synthetase, no gene assigned.
- 2,3-Dihydroxy-3-methylvalerate => H2O + (R)-2-Oxo-3-methylpentanoate in the cytosol. dihydroxy-acid dehydratase (2,3-dihydroxy-3-methylpentanoate) (EC 4.2.1.9), no gene assigned.
- Starch <=> Dextrin in the cytosol. alpha-amylase (EC 3.2.1.1), no gene assigned.
- 2 H2O + Arabinan <=> 3 L-Arabinose in the cytosol. alpha-N-arabinofuranosidase (EC 3.2.1.55), no gene assigned.
- ATP + CoA + Fatty acid (Iso-C16:1) => PPi + AMP + Iso-C16:1 CoA in the cytosol. fatty-acid--CoA ligase (Iso-C16:1) (EC 6.2.1.3), no gene assigned.
- ATP + CoA + Fatty acid (Anteiso-C17:1) => PPi + AMP + Anteiso-C17:1 CoA in the cytosol. fatty-acid--CoA ligase (anteiso-C17:1) (EC 6.2.1.3), no gene assigned.
- ATP + CoA + Fatty acid (Iso-C17:1) => PPi + AMP + Iso-C17:1 CoA in the cytosol. fatty-acid--CoA ligase (Iso-C17:1) (EC 6.2.1.3), no gene assigned.
- H2O + CMP + H+ => NH3 + UMP in the cytosol. dCMP deaminase (CMP) (EC 3.5.4.12), no gene assigned.
- NAD + TTP => NADP + dTDP in the cytosol. NAD kinase (dTTP) (EC 2.7.1.23), no gene assigned.
- H2O + ATP + Cbl <=> Phosphate + PPi + Calomide in the cytosol. cob(I)alamin adenosyltransferase (EC 2.5.1.17), no gene assigned.
- 45 CDPglycerol + N-Acetyl-beta-D-mannosaminyl-1,4-N-acetyl-D- glucosaminyldiphosphoundecaprenol => 45 CMP + Prenol-45n teichoic acid in the cytosol. CDP-glycerol:poly(glycerophosphate) glycerophosphotransferase (EC 2.7.8.12), no gene assigned.
- Prenol-45n teichoic acid + Peptidoglycan polymer (n-1 subunits) => Undecaprenylphosphate + glycerol teichoic acid (n=45), linked, unsubstituted in the cytosol. Teichoic acid (unsubstituted) export (EC 3.6.3.40), no gene assigned.
- Prenol-45n teichoic acid-alanine substituted + Peptidoglycan polymer (n-1 subunits) => Undecaprenylphosphate + glycerol teichoic acid (n=45), linked, D-ala substituted in the cytosol. Teichoic acid (D-alanine substituted) export (EC 3.6.3.40), no gene assigned.
- Glycerol-3-phosphate + Palmitoyl-CoA => CoA + 1-hexadecanoyl-sn-glycerol 3-phosphate in the cytosol. palmitoyl-glycerol-3-phosphate O-acyltransferase (EC 2.3.1.15), no gene assigned.
- ATP + 1,2-Diisoheptadecanoyl-sn-glycerol => ADP + 1,2-diisoheptadecanoyl-sn-glycerol 3-phosphate in the cytosol. isoheptadecanoyl-Diacylglycerol kinase (EC 2.7.1.107), no gene assigned.
- ATP + 1,2-Dianteisoheptadecanoyl-sn-glycerol => ADP + 1,2-dianteisoheptadecanoyl-sn-glycerol 3-phosphate in the cytosol. anteisoheptadecanoyl-Diacylglycerol kinase (EC 2.7.1.107), no gene assigned.
- ATP + 1,2-Diisotetradecanoyl-sn-glycerol => ADP + 1,2-diisotetradecanoyl-sn-glycerol 3-phosphate in the cytosol. isotetradecanoyl-Diacylglycerol kinase (EC 2.7.1.107), no gene assigned.
- ATP + 1,2-Diisopentadecanoyl-sn-glycerol => ADP + 1,2-diisopentadecanoyl-sn-glycerol 3-phosphate in the cytosol. isopentadecanoyl-Diacylglycerol kinase (EC 2.7.1.107), no gene assigned.
- ATP + 1,2-Dianteisopentadecanoyl-sn-glycerol => ADP + 1,2-dianteisopentadecanoyl-sn-glycerol 3-phosphate in the cytosol. anteisopentadecanoyl-Diacylglycerol kinase (EC 2.7.1.107), no gene assigned.
- ATP + 1,2-Diisohexadecanoyl-sn-glycerol => ADP + 1,2-diisohexadecanoyl-sn-glycerol 3-phosphate in the cytosol. isohexadecanoyl-Diacylglycerol kinase (EC 2.7.1.107), no gene assigned.
- 24 CDPglycerol + Diglucosyl-1,2 dipalmitoylglycerol => 24 CMP + Palmitoyllipoteichoic acid (n=24), linked, unsubstituted in the cytosol. palmitoyl-lipoteichoic acid synthesis (n=24), linked, unsubstituted (EC 2.7.8.12), no gene assigned.
- 24 CDPglycerol + Diglucosyl-1,2 dimyristoylglycerol => 24 CMP + Myristoyllipoteichoic acid (n=24), linked, unsubstituted in the cytosol. myristoyl-lipoteichoic acid synthesis (n=24), linked, unsubstituted (EC 2.7.8.12), no gene assigned.
- 24 CDPglycerol + Diglucosyl-1,2 distearoylglycerol => 24 CMP + Stearoyllipoteichoic acid (n=24), linked, unsubstituted in the cytosol. stearoyl-lipoteichoic acid synthesis (n=24), linked, unsubstituted (EC 2.7.8.12), no gene assigned.
- 24 CDPglycerol + Diglucosyl-1,2 diisoheptadecanoylglycerol => 24 CMP + Isoheptadecanoyllipoteichoic acid (n=24), linked, unsubstituted in the cytosol. isoheptadecanoyl-lipoteichoic acid synthesis (n=24), linked, unsubstituted (EC 2.7.8.12), no gene assigned.
- 24 CDPglycerol + Diglucosyl-1,2 dianteisoheptadecanoylglycerol => 24 CMP + Anteisoheptadecanoyllipoteichoic acid (n=24), linked, unsubstituted in the cytosol. anteisoheptadecanoyl-lipoteichoic acid synthesis (n=24), linked, unsubstituted (EC 2.7.8.12), no gene assigned.
- 24 CDPglycerol + Diglucosyl-1,2 diisotetradecanoylglycerol => 24 CMP + Isotetradecanoyllipoteichoic acid (n=24), linked, unsubstituted in the cytosol. isotetradecanoyl-lipoteichoic acid synthesis (n=24), linked, unsubstituted (EC 2.7.8.12), no gene assigned.
- 24 CDPglycerol + Diglucosyl-1,2 diisopentadecanoylglycerol => 24 CMP + Isopentadecanoyllipoteichoic acid (n=24), linked, unsubstituted in the cytosol. isopentadecanoyl-lipoteichoic acid synthesis (n=24), linked, unsubstituted (EC 2.7.8.12), no gene assigned.
- 24 CDPglycerol + Diglucosyl-1,2 dianteisopentadecanoylglycerol => 24 CMP + Anteisopentadecanoyllipoteichoic acid (n=24), linked, unsubstituted in the cytosol. anteisopentadecanoyl-lipoteichoic acid synthesis (n=24), linked, unsubstituted (EC 2.7.8.12), no gene assigned.
- 24 CDPglycerol + Diglucosyl-1,2 diisohexadecanoylglycerol => 24 CMP + Isohexadecanoyllipoteichoic acid (n=24), linked, unsubstituted in the cytosol. isohexadecanoyl-lipoteichoic acid synthesis (n=24), linked, unsubstituted (EC 2.7.8.12), no gene assigned.
- ATP + CoA + H+ + fa1 => PPi + AMP + Iso-C14:0 CoA in the cytosol. fatty-acid--CoA ligase (Iso-C14:0) (EC 6.2.1.3), no gene assigned.
- ATP + CoA + H+ + fa4 => PPi + AMP + Anteiso-C15:0 CoA in the cytosol. fatty-acid--CoA ligase (anteiso-C15:0) (EC 6.2.1.3), no gene assigned.
- ATP + CoA + H+ + fa3 => PPi + AMP + Iso-C15:0 CoA in the cytosol. fatty-acid--CoA ligase (Iso-C15:0) (EC 6.2.1.3), no gene assigned.
- ATP + CoA + H+ + fa6 => PPi + AMP + Iso-C16:0 CoA in the cytosol. fatty-acid--CoA ligase (Iso-C16:0) (EC 6.2.1.3), no gene assigned.
- ATP + CoA + H+ + fa12 => PPi + AMP + Anteiso-C17:0 CoA in the cytosol. fatty-acid--CoA ligase (anteiso-C17:0) (EC 6.2.1.3), no gene assigned.
- ATP + CoA + H+ + fa11 => PPi + AMP + Iso-C17:0 CoA in the cytosol. fatty-acid--CoA ligase (Iso-C17:0) (EC 6.2.1.3), no gene assigned.
- S-Adenosyl-L-methionine + tRNA guanine => S-Adenosyl-homocysteine + H+ + tRNA containing N1-methylguanine in the cytosol. S-Adenosyl-L-methionine:tRNA (guanine-N1-)-methyltransferase (EC 2.1.1.31), no gene assigned.
- S-Adenosyl-L-methionine + tRNA guanine => S-Adenosyl-homocysteine + tRNA containing N7-methylguanine in the cytosol. S-Adenosyl-L-methionine:tRNA (guanine-N7-)-methyltransferase (EC 2.1.1.33), no gene assigned.
- H2O + Penicillin G => H+ + Benzylpenicilloic acid in the cytosol. rxn11599 (EC 3.5.2.6), no gene assigned.
- Fe2+ + Protoporphyrin <=> Heme + 2 H+ in the cytosol. ferrochelatase, no gene assigned.
- H2O + Crotonyl-CoA <=> 3-Hydroxybutyryl-CoA in the cytosol. 3-Hydroxybutyryl-CoA-hydratase, no gene assigned.
- NAD + 3-Hydroxybutyryl-CoA <=> NADH + H+ + Acetoacetyl-CoA in the cytosol. 3-Hydroxybutyryl-CoA-reductase, no gene assigned.
- NADH + H+ + methylmenaquinone 7 => NAD + methymenaquinol 7 in the cytosol. NADH dehydrogenase (methylmenaquinone7 & no proton) (EC 1.6.99.3), no gene assigned.
- L-Proline + Ubiquinone-8 => H+ + 1-Pyrroline-5-carboxylate + Ubiquinol-8 in the cytosol. proline oxidase (EC 1.5.1.2), no gene assigned.
- 2 Undecaprenyl-diphospho-N-acetylmuramoyl--N-acetylglucosamine-L-ala-D-glu-meso-2-6-diaminopimeloyl-D-ala-D-ala => 2 H+ + 2 Bactoprenyl diphosphate + two linked disacharide pentapeptide murein units (uncrosslinked, middle of chain) in the cytosol. Peptidoglycan subunit synthesis, no gene assigned.
- ATP + tRNA uridine + C15812 <=> PPi + AMP + C15811 + tRNA containing s2U in the cytosol. [enzyme]-S-sulfanylcysteine:tRNA-uridine sulfurtransferase(ATP-hydrolysing) (EC 2.8.1.4), no gene assigned.
- ATP + Protein tyrosine => ADP + Protein tyrosine phosphate in the cytosol. ATP:[protein]-L-tyrosine O-phosphotransferase (receptor-type) (EC 2.7.10.1, 2.7.10.2, 2.7.12.1, 2.7.12.2), no gene assigned.
- H2O + Protein tyrosine phosphate => Phosphate + H+ + Protein tyrosine in the cytosol. Protein-tyrosine-phosphate phosphohydrolase (EC 3.1.3.48), no gene assigned.
- Undecaprenyl-diphospho-N-acetylmuramoyl-(N-acetylglucosamine)-L-alanyl-D-glutaminyl-L-lysyl-D-alanyl-D-alanine + 5 Glycyl-tRNA(Gly) => 5 H+ + Undecaprenyl-diphospho-N-acetylmuramoyl-(N-acetylglucosamine)-L- alanyl-D-glutaminyl-L-lysyl-(glycyl)5-D-alanyl-D-alanine + 5 tRNA(Gly) in the cytosol. L-Alanyl-tRNA:UDP-N-acetylmuramoyl-L-alanyl-D-glutamyl-L-lysyl-D- (EC 2.3.2.10), no gene assigned.
- 4 H+ + Undecaprenyl-diphospho-N-acetylmuramoyl-(N-acetylglucosamine)-L- alanyl-D-isoglutaminyl-L-lysyl-(glycyl)5-D-alanyl-D-alanine + 5 tRNA(Gly) => Undecaprenyl-diphospho-N-acetylmuramoyl-(N-acetylglucosamine)-L-alanyl-D-isoglutaminyl-L-lysyl-D-alanyl-D-alanine + 5 Glycyl-tRNA(Gly) in the cytosol. L-Alanyl-tRNA:UDP-N-acetylmuramoyl-L-alanyl-D-glutamyl-L-lysyl-D- (EC 2.3.2.10), no gene assigned.
- Undecaprenyl-diphospho-N-acetylmuramoyl-(N-acetylglucosamine)-L-alanyl-D-glutaminyl-meso-2,6-diaminopimeloyl-D-alanyl-D-alanine + 5 Glycyl-tRNA(Gly) => 5 H+ + Undecaprenyl-diphospho-N-acetylmuramoyl-(N-acetylglucosamine)-L- alanyl-D-glutaminyl-meso-2,6-diaminopimeloyl-(glycyl)5-D-alanyl-D- alanine + 5 tRNA(Gly) in the cytosol. L-Alanyl-tRNA:UDP-N-acetylmuramoyl-L-alanyl-D-glutamyl-L-lysyl-D- (EC 2.3.2.10), no gene assigned.
- 2 RSH + ROOH <=> H2O + ROH + R-S-S-R in the cytosol. thiol-containing-reductant:hydroperoxide oxidoreductase (EC 1.11.1.15), no gene assigned.
- H2O + Alcohol + R-S-S-R => 2 RSH + ROOH in the cytosol. thiol-containing-reductant:hydroperoxide oxidoreductase (EC 1.11.1.15), no gene assigned.